B_bin.31 (SizheQiu/OralMicroIX): Glycolysis / Gluconeogenesis
Organism: an organism or community that the file does not name
23 reactions and 23 genes.
The model file names no subsystems; reactions are grouped by the subsystem or pathway that their identifiers have in BiGG, VMH, KEGG or MetaCyc, so a group may be only a fragment of its pathway.

1. Enolase (ENO), EC 4.2.1.11
   D-Glycerate 2-phosphate ⇌ H2O + Phosphoenolpyruvate  (cytosol)

2. Pyruvate kinase (PYK), EC 2.7.1.40
   ADP + H+ + Phosphoenolpyruvate → ATP + Pyruvate  (cytosol)
   Genes: k141_2638026_length_1760_cov_7_7715_1

3. Pyruvate-ferredoxin oxidoreductase (POR_syn), EC 1.2.7.1, 1.2.7.11
   CoA + 2 Oxidized ferredoxin + Pyruvate → Acetyl-CoA + CO2 + 2 Reduced ferredoxin + H+  (cytosol)
   Genes: k141_1984988_length_3571_cov_16_8974_3 and k141_312722_length_20411_cov_11_9598_13

4. Phosphoenolpyruvate synthase (PPS), EC 2.7.9.2
   ATP + H2O + Pyruvate → AMP + 2 H+ + Phosphoenolpyruvate + Phosphate  (cytosol)
   Genes: k141_39523_length_6401_cov_11_3284_2

5. Glucose-1-phosphatase (G1PP), EC 3.1.3.10
   D-Glucose 1-phosphate + H2O → D-Glucose + Phosphate  (cytosol)
   Genes: k141_1871486_length_15678_cov_13_6538_4

6. GalMr_2
   Alpha D-glucose ⇌ D-Glucose  (cytosol)

7. Hexokinase (D-glucose:ATP) (HEX1), EC 2.7.1.1, 2.7.1.2
   ATP + D-Glucose → ADP + D-Glucose 6-phosphate + H+  (cytosol)
   Genes: k141_1028809_length_12954_cov_14_9519_9

8. Glucose-6-phosphate phosphatase (G6PP), EC 3.1.3.58, 3.1.3.9
   D-Glucose 6-phosphate + H2O → D-Glucose + Phosphate  (cytosol)
   Genes: k141_240575_length_15757_cov_13_7994_3 or k141_3664106_length_15738_cov_13_5425_5

9. Glucose-6-phosphate isomerase (PGI), EC 5.3.1.9
   D-Glucose 6-phosphate ⇌ D-Fructose 6-phosphate  (cytosol)
   Genes: k141_715_length_12961_cov_15_5677_3

10. Phosphofructokinase (PFK), EC 2.7.1.11
   ATP + D-Fructose 6-phosphate → ADP + D-Fructose 1,6-bisphosphate + H+  (cytosol)
   Genes: k141_1206282_length_1061_cov_6_4022_1

11. Fructose-bisphosphate aldolase (FBA), EC 4.1.2.13
   D-Fructose 1,6-bisphosphate ⇌ Dihydroxyacetone phosphate + Glyceraldehyde 3-phosphate  (cytosol)
   Genes: k141_1445509_length_4988_cov_10_7120_3

12. Triose-phosphate isomerase (TPI), EC 5.3.1.1
   Dihydroxyacetone phosphate ⇌ Glyceraldehyde 3-phosphate  (cytosol)
   Genes: k141_1155858_length_2848_cov_8_4470_2

13. Glyceraldehyde-3-phosphate dehydrogenase (GAPD), EC 1.2.1.12, 1.2.1.59
   Glyceraldehyde 3-phosphate + NAD+ + Phosphate ⇌ 3-Phospho-D-glyceroyl phosphate + H+ + NADH  (cytosol)
   Genes: k141_1871486_length_15678_cov_13_6538_2 or k141_2694327_length_3300_cov_9_8746_2

14. Glyceraldehyde-3-phosphate dehydrogenase (NAD(P)+) (phosphorylating) (GAPDi_nadp), EC 1.2.1.13, 1.2.1.59
   3-Phospho-D-glyceroyl phosphate + H+ + NADPH → Glyceraldehyde 3-phosphate + NADP+ + Phosphate  (cytosol)
   Genes: k141_1871486_length_15678_cov_13_6538_2 or k141_2694327_length_3300_cov_9_8746_2

15. Phosphoglycerate kinase (PGK), EC 2.7.2.3
   3-Phospho-D-glycerate + ATP ⇌ 3-Phospho-D-glyceroyl phosphate + ADP  (cytosol)
   Genes: k141_1871486_length_15678_cov_13_6538_1

16. Fructose-bisphosphatase (FBP), EC 3.1.3.11
   D-Fructose 1,6-bisphosphate + H2O → D-Fructose 6-phosphate + Phosphate  (cytosol)
   Genes: k141_1871486_length_15678_cov_13_6538_4 or k141_3117866_length_6125_cov_8_8294_6

17. Glucose-6-phosphateisomerase,glycosome (PGI1c)
   Alpha-D-glucose 6 phosphate ⇌ D-Fructose 6-phosphate  (cytosol)
   Genes: k141_715_length_12961_cov_15_5677_3

18. Glucose-1-phosphate adenylyltransferase (GLGC), EC 2.7.7.27
   ATP + D-Glucose 1-phosphate + H+ → ADPglucose + Diphosphate  (cytosol)
   Genes: k141_1052062_length_5731_cov_14_0000_2 or k141_2406927_length_6512_cov_13_2855_1

19. Glucokinase/hexokinase (glc-A) (GLUKA_1)
   ATP + Alpha D-glucose → ADP + Alpha-D-glucose 6 phosphate + H+  (cytosol)
   Genes: k141_1028809_length_12954_cov_14_9519_9

20. Phosphoglucomutase (PGCM), EC 5.4.2.2, 5.4.2.5
   D-Glucose 1-phosphate ⇌ Alpha-D-glucose 6 phosphate  (cytosol)
   Genes: k141_303232_length_13073_cov_10_8251_2 or k141_38759_length_19684_cov_13_4243_6

21. Phosphoglycerate mutase (PGM), EC 5.4.2.1, 5.4.2.11, 5.4.2.12
   D-Glycerate 2-phosphate ⇌ 3-Phospho-D-glycerate  (cytosol)
   Genes: k141_1155858_length_2848_cov_8_4470_1 or k141_1622160_length_10346_cov_12_7885_11

22. 1,4-alpha-glucan branching enzyme (glycogen -> bglycogen) (GLBRAN2), EC 2.4.1.18
   Glycogen C6H10O5 → Branching glycogen  (cytosol)
   Genes: k141_2406927_length_6512_cov_13_2855_2

23. Glycogen debranching enzyme (bglycogen -> glycogen) (GLDBRAN2), EC 2.4.1.18
   Branching glycogen → Glycogen C6H10O5  (cytosol)